# Shigellosis - Escherichia coli clone D i2
KEGG pathway eld05131
Organism: Escherichia coli clone D i2 (Prokaryotes > Bacteria > Enterobacteria > Escherichia)
Projected from a reference pathway through KEGG orthologs, so not all of it need apply to this organism.
Class: Human Diseases > Infectious disease: bacterial

Shigellosis, or bacillary dysentery, is an intestinal infection caused by Shigella, a genus of enterobacteria. Shigella are potential food-borne pathogens that are capable of colonizing the intestinal epithelium by exploiting epithelial-cell functions and circumventing the host innate immune response. During basolateral entry into the host-cell cytoplasm, Shigella deliver a subset of effectors into the host cells through the type III secretion system. The effectors induce membrane ruffling through the stimulation of the Rac1-WAVE-Arp2/3 pathway, enabling bacterial entry into the epithelial cells. During multiplication within the cells, Shigella secrete another subset of effectors. VirG induces actin polymerization at one pole of the bacteria, allowing the bacteria to spread intracellularly and to infect adjacent cells. OspF, OspG and IpaH(9.8) downregulate the production of proinflammatory cytokines such as IL-8, helping bacteria circumvent the innate immune response.

Genes:
fliC (i02_2154): flagellin [K02406]
yadN (i02_0159): fimbrial-like protein yadN precursor [K07345]
focA (i02_1132): F1C major fimbrial subunit precursor [K07345]
i02_1758: Type-1 fimbrial protein, A chain precursor [K07345]
i02_3885: putative major fimbrial subunit precursor [K07345]
fimA (i02_4911): Type-1 fimbrial protein, A chain precursor [K07345]
